One subsystem of 907.0 (lanl/friendlyNets), a genome-scale metabolic model of Megasphaera elsdenii: 3 reactions and 6 genes.
The model file names no subsystems; reactions are grouped by the subsystem or pathway that their identifiers have in BiGG, VMH, KEGG or MetaCyc, so a group may be only a fragment of its pathway.

- Sedoheptulose 1,7-bisphosphate <-> D-Erythrose4-phosphate + Glycerone-phosphate in the cytosol. Sedoheptulose 1,7-bisphosphate D-glyceraldehyde-3-phosphate-lyase (EC 4.1.2.-, 4.1.2.13), encoded by WP_014016799.1.
- D-fructose-6-phosphate + Glyceraldehyde3-phosphate <-> D-Xylulose5-phosphate + D-Erythrose4-phosphate in the cytosol. D-Fructose 6-phosphate:D-glyceraldehyde-3-phosphate glycolaldehyde transferase (EC 2.2.1.1), encoded by WP_027895596.1 or WP_027895615.1 or WP_027894931.1 or WP_027895614.1 or WP_014017102.1.
- 6-O-phosphonato-beta-D-fructofuranose + Phosphate -> H2O + Acetylphosphate + D-Erythrose4-phosphate in the cytosol. D-fructose-6-phosphate D-erythrose-4-phosphate-lyase (adding phosphate, acetyl-phosphate-forming) (EC 4.1.2.22), no gene assigned.

Subsystem: Carbon fixation in photosynthetic organisms